Phosphatidylethanolamine Biosynthesis PE(22:5(4Z,7Z,10Z,13Z,16Z)/20:4(8Z,11Z,14Z,17Z)) (SMP0015769, PW016641)

Organism: Homo sapiens
Category: Metabolite Pathway / Metabolic

Summary
Phosphatidylethanolamines (PE) are a class of phospholipids that incorporate a phosphoric acid headgroup into a diacylglycerol backbone. They are the second most abundant phospholipid in eukaryotic cell membranes, and contrary to phosphatidylcholine, it is concentrated with phosphatidylserine in the cell membrane's inner leaflet. In Homo sapiens, there exist two phosphatidylethanolamine biosynthesis pathways. In the visualization, all enzymes that are dark green in colour are membrane-localized. The first pathway synthesizes phosphatidylethanolamine from ethanolamine via the Kennedy pathway. First, the cytosol-localized enzyme choline/ethanolamine kinase catalyzes the conversion of choline into phosphocholine. Second, choline-phosphate cytidylyltransferase, localized to the endoplasmic reticulum membrane, catalyzes the conversion of phosphocholine to CDP-choline. Last, choline/ethanolaminephosphotransferase catalyzes phosphatidylcholine biosynthesis from CDP-choline. It requires either magnesium or manganese ions as cofactors. Phosphatidylethanolamine is also synthesized from phosphatidylserine at the mitochondrial inner membrane by phosphatidylserine decarboxylase. Phosphatidylserine, itself, is synthesized using a base-exchange reaction with phosphatidylcholine. This reaction is catalyzed by phosphatidylserine synthase which is located in the endoplasmic reticulum membrane.

Proteins
Phosphatidylserine synthase 1 (PTDSS1, P48651); Phosphatidylserine decarboxylase proenzyme (PISD, Q9UG56); Ethanolamine-phosphate cytidylyltransferase (PCYT2, Q99447); Choline/ethanolaminephosphotransferase 1 (CEPT1, Q9Y6K0); Choline kinase alpha (CHKA, P35790)

Metabolites
Adenosine diphosphate; Adenosine triphosphate; CDP-Ethanolamine; Carbon dioxide; Choline; Cytidine monophosphate; Cytidine triphosphate; DG(22:5(4Z,7Z,10Z,13Z,16Z)/20:4(8Z,11Z,14Z,17Z)/0:0); Ethanolamine; Hydrogen Ion; L-Serine; O-Phosphoethanolamine; PC(22:5(4Z,7Z,10Z,13Z,16Z)/20:4(8Z,11Z,14Z,17Z)); PE(22:5(4Z,7Z,10Z,13Z,16Z)/20:4(8Z,11Z,14Z,17Z)); PS(22:5(4Z,7Z,10Z,13Z,16Z)/20:4(8Z,11Z,14Z,17Z)); Pyrophosphate

Reactions and transport
1. L-Serine + PC(22:5(4Z,7Z,10Z,13Z,16Z)/20:4(8Z,11Z,14Z,17Z)) => PS(22:5(4Z,7Z,10Z,13Z,16Z)/20:4(8Z,11Z,14Z,17Z)) + Choline; catalysed by Phosphatidylserine synthase 1 (PTDSS1); EC 2.7.8.-
2. PS(22:5(4Z,7Z,10Z,13Z,16Z)/20:4(8Z,11Z,14Z,17Z)) => Carbon dioxide + PE(22:5(4Z,7Z,10Z,13Z,16Z)/20:4(8Z,11Z,14Z,17Z)); catalysed by Phosphatidylserine decarboxylase proenzyme (PISD)
3. Ethanolamine + Adenosine triphosphate => Adenosine diphosphate + Hydrogen Ion + O-Phosphoethanolamine; catalysed by Choline kinase alpha (CHKA); EC 2.7.1.82
4. Cytidine triphosphate + O-Phosphoethanolamine => CDP-Ethanolamine + Pyrophosphate; catalysed by Ethanolamine-phosphate cytidylyltransferase (PCYT2); EC 2.7.7.14
5. DG(22:5(4Z,7Z,10Z,13Z,16Z)/20:4(8Z,11Z,14Z,17Z)/0:0) + CDP-Ethanolamine => Cytidine monophosphate + PE(22:5(4Z,7Z,10Z,13Z,16Z)/20:4(8Z,11Z,14Z,17Z)); catalysed by Choline/ethanolaminephosphotransferase 1 (CEPT1)

Linked pathways
Phosphatidylcholine Biosynthesis via PC(22:5(4Z,7Z,10Z,13Z,16Z)/20:4(8Z,11Z,14Z,17Z))

References
PMID 22791820, PMID 10893425, PMID 19915674, PMID 1618328, PMID 16554811, PMID 15489334, PMID 9083101, PMID 14702039